Brevundimonas-naejangsanensis (paromita98/RECONSTRUCTION-OF-GENOME-SCALE-METABOLIC-MODEL): chorismate biosynthesis from 3-dehydroquinate
Organism: Brevundimonas naejangsanensis
6 reactions and 2 genes.

1. ATP:shikimate 3-phosphotransferase, EC 2.7.1.71
   ATP + Shikimate => H+ + ADP + 3-phosphoshikimate  (cytosol)

2. Phosphoenolpyruvate:3-phosphoshikimate 5-O-(1-carboxyvinyl)-transferase, EC 2.5.1.19
   Phosphoenolpyruvate + 3-phosphoshikimate <=> Phosphate + 5-O--1-Carboxyvinyl-3-phosphoshikimate  (cytosol)
   Genes: NZ_CP032707_1_1670791_1672074

3. 5-O-(1-Carboxyvinyl)-3-phosphoshikimate phosphate-lyase (chorismate-forming), EC 4.2.3.5, 4.6.1.4
   5-O--1-Carboxyvinyl-3-phosphoshikimate => Phosphate + Chorismate  (cytosol)
   Genes: NZ_CP032707_1_2542423_2541341

4. Shikimate:NADP+ 3-oxidoreductase, EC 1.1.1.25
   NADP + Shikimate <=> H+ + NADPH + 3-Dehydroshikimate  (cytosol)

5. Shikimate:NADP+ 5-oxidoreductase, EC 1.1.1.25
   NADP + Shikimate <=> H+ + NADPH + 5-Dehydroshikimate  (cytosol)

6. 3-Dehydroquinate hydro-lyase, EC 4.2.1.10
   5-Dehydroquinate => H2O + 3-Dehydroshikimate  (cytosol)

Genes: NZ_CP032707_1_2542423_2541341, NZ_CP032707_1_1670791_1672074